One subsystem of Generated by homology with MetaCyc database (JunGeng/Microbiota-D3), a genome-scale metabolic model of an organism or community that the file does not name: 3 reactions and 4 genes.

reaction | equation | compartment | EC | gene rule | PMID
S-adenosylhomocysteine nucleosidase | S-adenosyl-L-homocysteine + H2O → adenine + S-ribosyl-L-homocysteine | system | 3.2.2.9 | WP_002575753.1 or WP_002577200.1 | -
S-ribosylhomocysteine lyase | S-ribosyl-L-homocysteine → autoinducer 2 + L-homocysteine | system | 4.4.1.21 | WP_002576778.1 | -
cystathionine gamma-synthase;cystathionine gamma-lyase;O-succinylhomoserine(thiol)-lyase | L-cysteine + O-succinyl-L-homoserine ⇌ L-cystathionine + H+ + succinate | system | 2.5.1.48 | WP_002577120.1 | -

Genes: WP_002575753.1, WP_002577200.1, WP_002576778.1, WP_002577120.1

Subsystem: L-cysteine biosynthesis VI (from L-methionine)